One subsystem of Path2Models BMID000000140668, a genome-scale metabolic model of Arthrobacter aurescens (strain TC1): 2 reactions and 2 genes.
The model assigns no subsystems; reactions are grouped by the KEGG pathway of their KEGG reaction, so a group may be only a fragment of its pathway. Arrows are two-way because the pipeline did not curate directions.

1. (N-Acetylneuraminyl)-galactosylglucosylceramide N-acetylgalactosaminyltransferase, EC 2.4.1.165, 2.4.1.92
   H(+) + UDP + beta-D-GalNAc-(1->4)-[alpha-Neu5Ac-(2->3)]-beta-D-Gal-(1->4)-beta-D-Glc-(1<->1')-Cer <-> UDP-N-acetyl-alpha-D-galactosamine + alpha-N-acetylneuraminyl-(2->3)-alpha-D-galactosyl-(1->4)-beta-D-glucosyl-(1<->1)-ceramide  (intracellular)
   Genes: AAur_0928 or AAur_4089
   KEGG R04584, R04615

2. N-Acetyl-D-galactosaminyl-(N-acetylneuraminyl)-D-galactosyl-D- glucosylceramide N-acetylhexosaminohydrolase, EC 3.2.1.52
   H2O + beta-D-GalNAc-(1->4)-[alpha-Neu5Ac-(2->3)]-beta-D-Gal-(1->4)-beta-D-Glc-(1<->1')-Cer <-> N-acetyl-D-galactosamine + alpha-N-acetylneuraminyl-(2->3)-alpha-D-galactosyl-(1->4)-beta-D-glucosyl-(1<->1)-ceramide  (intracellular)
   Genes: AAur_0928 or AAur_4089
   KEGG R04586, R06004

Genes: AAur_0928, AAur_4089

Subsystem: Glycosphingolipid biosynthesis - ganglio series